Fructose and mannose metabolism in Clostridium acetobutylicum ATCC 824
Subsystem of ClAceto2 (MartinsMednis/ModeRator), a genome-scale metabolic model of Clostridium acetobutylicum ATCC 824. It holds 10 reactions and 10 genes.

reaction | equation | compartment | EC | gene rule | PMID
R01818: D-Mannose 6-phosphate 1,6-phosphomutase | D-Mannose 6-phosphate ⇌ 0.01 H+ + D-Mannose 1-phosphate | cytoplasm | 5.4.2.8 | CAC2337|CAC2981 | -
R00885: GTP:alpha-D-mannose-1-phosphate guanylyltransferase | GTP + 0.49 H+ + D-Mannose 1-phosphate → Diphosphate + GDP-mannose | cytoplasm | 2.7.7.13 | CAC2981|CAC3056 | -
R00883: GDP:D-mannose-1-phosphate guanylyltransferase | Orthophosphate + GDP-mannose → GDP + 0.61 H+ + D-Mannose 1-phosphate | cytoplasm | 2.7.7.22 | CAC2968|CAC3058|CAC3072 | -
R01819: D-mannose-6-phosphate aldose-ketose-isomerase | D-Mannose 6-phosphate ⇌ D-Fructose 6-phosphate | cytoplasm | 5.3.1.8 | CAC2918 | -
R02703: D-Mannitol-1-phosphate:NAD+ 5-oxidoreductase | NAD+ + D-Mannitol 1-phosphate ⇌ NADH + 1.1 H+ + D-Fructose 6-phosphate | cytoplasm | 1.1.1.17 | CAC0157 | -
R04779: ATP:D-fructose-6-phosphate 1-phosphotransferase | ATP + D-Fructose 6-phosphate → ADP + 0.86 H+ + D-Fructose 1,6-bisphosphate | cytoplasm | 2.7.1.11 | CAC0517 | -
R01070: beta-D-fructose-1,6-bisphosphate D-glyceraldehyde-3-phosphate-lyase | 0.07 H+ + D-Fructose 1,6-bisphosphate ⇌ Glycerone phosphate + D-Glyceraldehyde 3-phosphate | cytoplasm | 4.1.2.13 | CAC0827|CAP0064 | -
R01015: D-glyceraldehyde-3-phosphate aldose-ketose-isomerase | D-Glyceraldehyde 3-phosphate ⇌ 0.07 H+ + Glycerone phosphate | cytoplasm | 5.3.1.1 | CAC0711 | -
R04780: beta-D-Fructose 1,6-bisphosphate 1-phosphohydrolase | H2O + 0.34 H+ + D-Fructose 1,6-bisphosphate → Orthophosphate + D-Fructose 6-phosphate | cytoplasm | 3.1.3.11 | CAC1088|CAC1572 | -
R02071: ATP:D-fructose-1-phosphate 6-phosphotransferase | ATP + D-Fructose 1-phosphate → ADP + 0.85 H+ + D-Fructose 1,6-bisphosphate | cytoplasm | 2.7.1.56 | CAC0232 | -

Genes: CAC2968|CAC3058|CAC3072, CAC2981|CAC3056, CAC0711, CAC0827|CAP0064, CAC2337|CAC2981, CAC2918, CAC0232, CAC0157, CAC0517, CAC1088|CAC1572